One subsystem of myb71 (jotech/gapseq), a genome-scale metabolic model of an organism or community that the file does not name: 74 reactions and 16 genes.

1. ATP:D-glucose 6-phosphotransferase, EC 2.7.1.1, 2.7.1.2
   ATP + D-Glucose -> H+ + ADP + D-glucose-6-phosphate  (cytosol)
   Genes: MYb71_1_2077
   KEGG R00299; MetaNetX MNXR100612

2. D-glucose-6-phosphate aldose-ketose-isomerase, EC 5.3.1.9
   D-glucose-6-phosphate <-> D-fructose-6-phosphate  (cytosol)
   Genes: MYb71_1_305
   KEGG R00771; MetaNetX MNXR106678

3. D-Fructose 6-phosphate:D-glyceraldehyde-3-phosphate glycolaldehyde transferase, EC 2.2.1.1
   D-fructose-6-phosphate + Glyceraldehyde3-phosphate <-> D-Xylulose5-phosphate + D-Erythrose4-phosphate  (cytosol)
   Genes: MYb71_1_2252 or MYb71_2_1832
   KEGG R01067; MetaNetX MNXR106812

4. D-Ribulose-5-phosphate 3-epimerase, EC 5.1.3.1
   D-Ribulose5-phosphate <-> D-Xylulose5-phosphate  (cytosol)
   Genes: MYb71_1_1065
   KEGG R01529; MetaNetX MNXR104083

5. D-Xylulose 5-phosphate D-glyceraldehyde-3-phosphate-lyase (adding phosphate; acetyl-phosphate-forming), EC 4.1.2.9
   Phosphate + D-Xylulose5-phosphate -> H2O + Acetylphosphate + Glyceraldehyde3-phosphate  (cytosol)
   Genes: MYb71_2_647
   KEGG R01621; MetaNetX MNXR107093

6. D-Glyceraldehyde-3-phosphate:NAD+ oxidoreductase(phosphorylating), EC 1.2.1.12
   Phosphate + NAD + Glyceraldehyde3-phosphate <-> H+ + NADH + 1,3-Bisphospho-D-glycerate  (cytosol)
   Genes: MYb71_1_2253
   KEGG R01061; MetaNetX MNXR100040

7. ATP:3-phospho-D-glycerate 1-phosphotransferase, EC 2.7.2.3
   ATP + 3-Phosphoglycerate <-> ADP + 1,3-Bisphospho-D-glycerate  (cytosol)
   Genes: MYb71_1_2255
   KEGG R01512; MetaNetX MNXR102538

8. 3-phospho-D-glycerate 1,2-phosphomutase, EC 5.4.2.11
   H+ + 1,3-Bisphospho-D-glycerate -> DPG  (cytosol)
   Genes: MYb71_1_2080
   KEGG R01662; MetaNetX MNXR107112

9. 2,3-bisphospho-D-glycerate 2-phosphohydrolase, EC 5.4.2.11
   H2O + DPG -> Phosphate + 2 H+ + 3-Phosphoglycerate  (cytosol)
   Genes: MYb71_1_2080

10. 2-Phospho-D-glycerate 2,3-phosphomutase, EC 5.4.2.11
   2-Phospho-D-glycerate <-> 3-Phosphoglycerate  (cytosol)
   Genes: MYb71_1_2080
   KEGG R01518; MetaNetX MNXR102547

11. Sedoheptulose-7-phosphate:D-glyceraldehyde-3-phosphate glycolaldehyde transferase, EC 2.2.1.1
   Glyceraldehyde3-phosphate + Sedoheptulose7-phosphate <-> ribose-5-phosphate + D-Xylulose5-phosphate  (cytosol)
   Genes: MYb71_1_2252 or MYb71_2_1832
   MetaNetX MNXR107105

12. D-ribose-5-phosphate aldose-ketose-isomerase, EC 5.3.1.6
   ribose-5-phosphate <-> D-Ribulose5-phosphate  (cytosol)
   Genes: MYb71_1_1426
   MetaNetX MNXR106809

13. D-ribose-5-phosphate aldose-ketose-isomerase, EC 5.3.1.6
   alpha-D-Ribose 5-phosphate <-> D-Ribulose5-phosphate  (cytosol)
   Genes: MYb71_1_1426

14. sedoheptulose-7-phosphate:D-glyceraldehyde-3-phosphate glycolaldehydetransferase, EC 2.2.1.1
   ribose-5-phosphate + Aminofructose 6-phosphate <-> Sedoheptulose7-phosphate + Iminoerythrose 4-phosphate  (cytosol)
   Genes: MYb71_1_2252 or MYb71_2_1832
   MetaNetX MNXR110376

15. sedoheptulose-7-phosphate:D-glyceraldehyde-3-phosphate glyceronetransferase, EC 2.2.1.2
   Glyceraldehyde3-phosphate + Sedoheptulose7-phosphate <-> D-fructose-6-phosphate + D-Erythrose4-phosphate  (cytosol)
   Genes: MYb71_1_2326
   KEGG R08575; MetaNetX MNXR112107

16. beta-D-Glucose 6-phosphate ketol-isomerase, EC 5.3.1.9
   beta-D-Glucose 6-phosphate <-> D-fructose-6-phosphate  (cytosol)
   Genes: MYb71_1_305

17. beta-D-Fructose 6-phosphate:D-glyceraldehyde-3-phosphate glycolaldehyde transferase, EC 2.2.1.1
   Glyceraldehyde3-phosphate + 6-O-phosphonato-beta-D-fructofuranose <-> D-Xylulose5-phosphate + D-Erythrose4-phosphate  (cytosol)
   Genes: MYb71_1_2252 or MYb71_2_1832

18. D-xylulose-5-phosphate:thiamin diphosphate glycolaldehydetransferase, EC 2.2.1.1
   TPP + D-Xylulose5-phosphate <-> Glyceraldehyde3-phosphate + 2-(1,2-Dihydroxyethyl)-TPP  (cytosol)
   Genes: MYb71_1_2252 or MYb71_2_1832
   KEGG R06861; MetaNetX MNXR110598

19. Sedoheptulose-7-phosphate:D-glyceraldehyde-3-phosphate glycolaldehyde transferase, EC 2.2.1.1
   Glyceraldehyde3-phosphate + Sedoheptulose7-phosphate <-> D-Xylulose5-phosphate + alpha-D-Ribose 5-phosphate  (cytosol)
   Genes: MYb71_1_2252 or MYb71_2_1832

20. sedoheptulose-7-phosphate:D-glyceraldehyde-3-phosphate glycolaldehydetransferase, EC 2.2.1.1
   Aminofructose 6-phosphate + alpha-D-Ribose 5-phosphate <-> Sedoheptulose7-phosphate + Iminoerythrose 4-phosphate  (cytosol)
   Genes: MYb71_1_2252 or MYb71_2_1832

21. D-Sedoheptulose-7-phosphate:thiamin diphosphate glycolaldehydetransferase, EC 2.2.1.1
   TPP + Sedoheptulose7-phosphate <-> ribose-5-phosphate + 2-(1,2-Dihydroxyethyl)-TPP  (cytosol)
   Genes: MYb71_1_2252 or MYb71_2_1832
   MetaNetX MNXR110600

22. D-Sedoheptulose-7-phosphate:thiamin diphosphate glycolaldehydetransferase, EC 2.2.1.1
   TPP + Sedoheptulose7-phosphate <-> 2-(1,2-Dihydroxyethyl)-TPP + alpha-D-Ribose 5-phosphate  (cytosol)
   Genes: MYb71_1_2252 or MYb71_2_1832

23. ATP:acetate phosphotransferase, EC 2.7.2.1
   ATP + Acetate <-> ADP + Acetylphosphate  (cytosol)
   Genes: MYb71_2_648
   KEGG R00315; MetaNetX MNXR95269

24. alpha-D-Glucose 6-phosphate ketol-isomerase, EC 5.3.1.9
   D-glucose-6-phosphate <-> beta-D-Glucose 6-phosphate  (cytosol)
   Genes: MYb71_1_305

25. 2-phospho-D-glycerate hydro-lyase (phosphoenolpyruvate-forming), EC 4.2.1.11
   2-Phospho-D-glycerate <-> H2O + Phosphoenolpyruvate  (cytosol)
   Genes: MYb71_1_1461
   KEGG R00658; MetaNetX MNXR97932

26. ATP:pyruvate 2-O-phosphotransferase, EC 2.7.1.40
   H+ + ADP + Phosphoenolpyruvate -> Pyruvate + ATP  (cytosol)
   Genes: MYb71_1_2276
   KEGG R00200; MetaNetX MNXR103371

27. (S)-Lactate:NAD+ oxidoreductase, EC 1.1.1.27
   NAD + L-Lactate <-> H+ + Pyruvate + NADH  (cytosol)
   KEGG R00703; MetaNetX MNXR101040

28. GTP:pyruvate 2-O-phosphotransferase, EC 2.7.1.40
   H+ + Phosphoenolpyruvate + GDP -> Pyruvate + GTP  (cytosol)
   Genes: MYb71_1_2276
   KEGG R00430; MetaNetX MNXR100460

29. CTP:pyruvate 2-O-phosphotransferase, EC 2.7.1.40
   H+ + Phosphoenolpyruvate + CDP -> Pyruvate + CTP  (cytosol)
   Genes: MYb71_1_2276
   KEGG R00572; MetaNetX MNXR103373

30. UTP:pyruvate 2-O-phosphotransferase, EC 2.7.1.40
   H+ + UDP + Phosphoenolpyruvate -> Pyruvate + UTP  (cytosol)
   Genes: MYb71_1_2276
   KEGG R00659; MetaNetX MNXR103372

31. ITP:pyruvate 2-O-phosphotransferase, EC 2.7.1.40
   H+ + Phosphoenolpyruvate + IDP -> Pyruvate + ITP  (cytosol)
   Genes: MYb71_1_2276
   KEGG R00724; MetaNetX MNXR103374

32. ITP:D-glucose 6-phosphotransferase, EC 2.7.1.1, 2.7.1.2
   D-Glucose + ITP -> H+ + D-glucose-6-phosphate + IDP  (cytosol)
   Genes: MYb71_1_2077
   KEGG R00725; MetaNetX MNXR105324

33. ITP:D-fructose 6-phosphotransferase, EC 2.7.1.1, 2.7.1.2
   D-Fructose + ITP -> H+ + IDP + D-fructose-6-phosphate  (cytosol)
   Genes: MYb71_1_2077
   KEGG R00876; MetaNetX MNXR106729

34. ITP:D-mannose 6-phosphotransferase, EC 2.7.1.1, 2.7.1.2
   ITP + D-Mannose -> H+ + IDP + D-mannose-6-phosphate  (cytosol)
   Genes: MYb71_1_2077
   KEGG R01327; MetaNetX MNXR105328

35. ITP:D-glucosamine 6-phosphotransferase, EC 2.7.1.1, 2.7.1.2
   ITP + GLUM -> H+ + IDP + D-Glucosamine phosphate  (cytosol)
   Genes: MYb71_1_2077
   KEGG R01964; MetaNetX MNXR105330

36. ITP:D-hexose 6-phosphotransferase, EC 2.7.1.1, 2.7.1.2
   ITP + D-Hexose -> IDP + D-Hexose 6-phosphate  (cytosol)
   Genes: MYb71_1_2077
   KEGG R02849; MetaNetX MNXR107774

37. ITP:D-hexose 6-phosphotransferase, EC 2.7.1.1, 2.7.1.2
   ITP + Sorbitol -> H+ + IDP + Sorbitol 6-phosphate  (cytosol)
   Genes: MYb71_1_2077
   KEGG R02867; MetaNetX MNXR107788

38. ITP:D-glucose 6-phosphotransferase, EC 2.7.1.1, 2.7.1.2
   ITP + ALPHA-D-GLUCOSE -> H+ + IDP + 6-O-phosphonato-alpha-D-glucopyranose  (cytosol)
   Genes: MYb71_1_2077

39. alpha-D-Glucose 6-phosphate ketol-isomerase, EC 5.3.1.9
   6-O-phosphonato-alpha-D-glucopyranose <-> 6-O-phosphonato-beta-D-fructofuranose  (cytosol)
   Genes: MYb71_1_305

40. ITP:D-glucose 6-phosphotransferase, EC 2.7.1.1, 2.7.1.2
   beta-D-Glucose + ITP -> H+ + IDP + beta-D-Glucose 6-phosphate  (cytosol)
   Genes: MYb71_1_2077

41. ITP:D-fructose 6-phosphotransferase, EC 2.7.1.1, 2.7.1.2
   D-Fructose + ITP -> H+ + IDP + 6-O-phosphonato-beta-D-fructofuranose  (cytosol)
   Genes: MYb71_1_2077

42. ITP:D-mannose 6-phosphotransferase, EC 2.7.1.1, 2.7.1.2
   ITP + ALPHA-D-MANNOSE -> H+ + IDP + D-mannose-6-phosphate  (cytosol)
   Genes: MYb71_1_2077

43. ITP:D-mannose 6-phosphotransferase, EC 2.7.1.1, 2.7.1.2
   ITP + beta-D-Mannose -> H+ + IDP + D-mannose-6-phosphate  (cytosol)
   Genes: MYb71_1_2077

44. ITP:D-glucosamine 6-phosphotransferase, EC 2.7.1.1, 2.7.1.2
   ITP + beta-D-Glucosamine -> H+ + IDP + D-Glucosamine phosphate  (cytosol)
   Genes: MYb71_1_2077

45. dATP:pyruvate 2-O-phosphotransferase, EC 2.7.1.40
   H+ + Phosphoenolpyruvate + dADP -> Pyruvate + dATP  (cytosol)
   Genes: MYb71_1_2276
   KEGG R01138; MetaNetX MNXR97145

46. dATP:D-glucose 6-phosphotransferase, EC 2.7.1.1, 2.7.1.2
   D-Glucose + dATP -> H+ + D-glucose-6-phosphate + dADP  (cytosol)
   Genes: MYb71_1_2077
   KEGG R01139; MetaNetX MNXR105325

47. dATP:D-fructose 6-phosphotransferase, EC 2.7.1.1, 2.7.1.2
   D-Fructose + dATP -> H+ + D-fructose-6-phosphate + dADP  (cytosol)
   Genes: MYb71_1_2077
   KEGG R01140; MetaNetX MNXR106836

48. dATP:D-mannose 6-phosphotransferase, EC 2.7.1.1, 2.7.1.2
   dATP + D-Mannose -> H+ + D-mannose-6-phosphate + dADP  (cytosol)
   Genes: MYb71_1_2077
   KEGG R01330; MetaNetX MNXR105329

49. dATP:D-glucosamine 6-phosphotransferase, EC 2.7.1.1, 2.7.1.2
   dATP + GLUM -> H+ + D-Glucosamine phosphate + dADP  (cytosol)
   Genes: MYb71_1_2077
   KEGG R01965; MetaNetX MNXR105331

50. dATP:D-hexose 6-phosphotransferase, EC 2.7.1.1, 2.7.1.2
   dATP + D-Hexose -> dADP + D-Hexose 6-phosphate  (cytosol)
   Genes: MYb71_1_2077
   KEGG R02850; MetaNetX MNXR107775

51. dATP:D-hexose 6-phosphotransferase, EC 2.7.1.1, 2.7.1.2
   Sorbitol + dATP -> H+ + dADP + Sorbitol 6-phosphate  (cytosol)
   Genes: MYb71_1_2077
   KEGG R02868; MetaNetX MNXR107789

52. dATP:D-glucose 6-phosphotransferase, EC 2.7.1.1, 2.7.1.2
   dATP + ALPHA-D-GLUCOSE -> H+ + dADP + 6-O-phosphonato-alpha-D-glucopyranose  (cytosol)
   Genes: MYb71_1_2077

53. dATP:D-glucose 6-phosphotransferase, EC 2.7.1.1, 2.7.1.2
   beta-D-Glucose + dATP -> H+ + dADP + beta-D-Glucose 6-phosphate  (cytosol)
   Genes: MYb71_1_2077

54. dATP:D-fructose 6-phosphotransferase, EC 2.7.1.1, 2.7.1.2
   D-Fructose + dATP -> H+ + dADP + 6-O-phosphonato-beta-D-fructofuranose  (cytosol)
   Genes: MYb71_1_2077

55. dATP:D-mannose 6-phosphotransferase, EC 2.7.1.1, 2.7.1.2
   dATP + ALPHA-D-MANNOSE -> H+ + D-mannose-6-phosphate + dADP  (cytosol)
   Genes: MYb71_1_2077

56. dATP:D-mannose 6-phosphotransferase, EC 2.7.1.1, 2.7.1.2
   dATP + beta-D-Mannose -> H+ + D-mannose-6-phosphate + dADP  (cytosol)
   Genes: MYb71_1_2077

57. dATP:D-glucosamine 6-phosphotransferase, EC 2.7.1.1, 2.7.1.2
   dATP + beta-D-Glucosamine -> H+ + D-Glucosamine phosphate + dADP  (cytosol)
   Genes: MYb71_1_2077

58. dGTP:pyruvate 2-O-phosphotransferase, EC 2.7.1.40
   H+ + Phosphoenolpyruvate + dGDP -> Pyruvate + dGTP  (cytosol)
   Genes: MYb71_1_2276
   KEGG R01858; MetaNetX MNXR95613

59. NTP:pyruvate O2-phosphotransferase, EC 2.7.1.40
   H+ + Phosphoenolpyruvate + NDP -> Pyruvate + NTP  (cytosol)
   Genes: MYb71_1_2276
   KEGG R02320; MetaNetX MNXR107441

60. ATP:D-fructose 6-phosphotransferase, EC 2.7.1.1, 2.7.1.2
   ATP + D-Fructose -> H+ + ADP + D-fructose-6-phosphate  (cytosol)
   Genes: MYb71_1_126 or MYb71_1_2077
   KEGG R00760; MetaNetX MNXR106668

61. ATP:D-mannose 6-phosphotransferase, EC 2.7.1.1, 2.7.1.2
   ATP + D-Mannose -> H+ + ADP + D-mannose-6-phosphate  (cytosol)
   Genes: MYb71_1_2077
   KEGG R01326; MetaNetX MNXR95795

62. ATP:beta-D-glucose 6-phosphotransferase, EC 2.7.1.1, 2.7.1.2
   beta-D-Glucose + ATP -> H+ + ADP + beta-D-Glucose 6-phosphate  (cytosol)
   Genes: MYb71_1_2077
   KEGG R01600; MetaNetX MNXR107081

63. ATP:D-glucosamine 6-phosphotransferase, EC 2.7.1.1, 2.7.1.2
   ATP + GLUM -> H+ + ADP + D-Glucosamine phosphate  (cytosol)
   Genes: MYb71_1_2077 or MYb71_2_1613
   KEGG R01961; MetaNetX MNXR100613

64. ATP:D-hexose 6-phosphotransferase, EC 2.7.1.1, 2.7.1.2
   ATP + D-Hexose -> ADP + D-Hexose 6-phosphate  (cytosol)
   Genes: MYb71_1_2077
   KEGG R02848; MetaNetX MNXR107773

65. ATP:D-hexose 6-phosphotransferase, EC 2.7.1.1, 2.7.1.2
   ATP + Sorbitol -> H+ + ADP + Sorbitol 6-phosphate  (cytosol)
   Genes: MYb71_1_2077
   KEGG R02865; MetaNetX MNXR107786

66. 3-Mercaptolactate:NAD+ oxidoreductase, EC 1.1.1.27
   NAD + 3-Mercaptolactate <-> H+ + NADH + Mercaptopyruvate  (cytosol)
   KEGG R03104; MetaNetX MNXR107949

67. 3-Phospho-D-erythronate hydro-lyase, EC 4.2.1.11
   3-Phospho-D-erythronate <-> H2O + Phosphoenol-4-deoxy-3-tetrulosonate  (cytosol)
   Genes: MYb71_1_1461
   KEGG R04206; MetaNetX MNXR108733

68. ATP:D-fructose 6-phosphotransferase, EC 2.7.1.1, 2.7.1.2
   ATP + D-Fructose -> H+ + ADP + 6-O-phosphonato-beta-D-fructofuranose  (cytosol)
   Genes: MYb71_1_126 or MYb71_1_2077

69. ATP:D-mannose 6-phosphotransferase, EC 2.7.1.1, 2.7.1.2
   ATP + ALPHA-D-MANNOSE -> H+ + ADP + D-mannose-6-phosphate  (cytosol)
   Genes: MYb71_1_2077

70. ATP:D-mannose 6-phosphotransferase, EC 2.7.1.1, 2.7.1.2
   ATP + beta-D-Mannose -> H+ + ADP + D-mannose-6-phosphate  (cytosol)
   Genes: MYb71_1_2077

71. ATP:alpha-D-glucose 6-phosphotransferase, EC 2.7.1.1, 2.7.1.2
   ATP + ALPHA-D-GLUCOSE -> H+ + ADP + 6-O-phosphonato-alpha-D-glucopyranose  (cytosol)
   Genes: MYb71_1_2077

72. ATP:D-glucosamine 6-phosphotransferase, EC 2.7.1.1, 2.7.1.2
   ATP + beta-D-Glucosamine -> H+ + ADP + D-Glucosamine phosphate  (cytosol)
   Genes: MYb71_1_2077

73. ATP:D-fructose 6-phosphotransferase, EC 2.7.1.1, 2.7.1.2
   ATP + FRUCTOSE -> H+ + ADP + 6-O-phosphonato-beta-D-fructofuranose  (cytosol)
   Genes: MYb71_1_126 or MYb71_1_2077

74. Ribulose Phosphate 3 Epimerase, EC 5.1.3.1
   L-ribulose-5-phosphate <-> L-Xylulose 5-phosphate  (cytosol)
   Genes: MYb71_1_1065

Genes: MYb71_1_2276, MYb71_1_2077, MYb71_2_648, MYb71_1_1461, MYb71_1_126, MYb71_1_305, MYb71_1_1426, MYb71_1_2253, MYb71_1_2252, MYb71_2_1832, MYb71_1_2255, MYb71_1_2080, MYb71_1_1065, MYb71_2_647, MYb71_1_2326, MYb71_2_1613

Subsystem: BIFIDOSHUNT2